One subsystem of YK0001 (franciscozorrilla/melanie_screen_GEMs), a genome-scale metabolic model of an organism or community that the file does not name: 6 reactions and 9 genes.
The model file names no subsystems; reactions are grouped by the subsystem or pathway that their identifiers have in BiGG, VMH, KEGG or MetaCyc, so a group may be only a fragment of its pathway.

1. Alanine racemase, EC 5.1.1.1
   L-Alanine ⇌ D-Alanine  (cytosol)
   Genes: NZ_CP059048_1_780

2. L-alanine transaminase, EC 2.6.1.2
   2-Oxoglutarate + L-Alanine ⇌ L-Glutamate + Pyruvate  (cytosol)
   Genes: NZ_CP059048_1_116 or NZ_CP059048_1_2082

3. Aspartate transaminase, EC 2.6.1.1
   2-Oxoglutarate + L-Aspartate ⇌ L-Glutamate + Oxaloacetate  (cytosol)
   Genes: NZ_CP059048_1_1856 or NZ_CP059048_1_2082 or NZ_CP059048_1_394

4. E L-alanine-alpha-keto acid aminotransferase, EC 2.6.1.12
   L-Alanine + Oxaloacetate ⇌ L-Aspartate + Pyruvate  (cytosol)
   Genes: NZ_CP059048_1_394

5. Asparagine synthase (glutamine-hydrolysing), EC 6.3.5.4
   L-Aspartate + ATP + L-Glutamine + H2O → AMP + L-Asparagine + L-Glutamate + H+ + Diphosphate  (cytosol)
   Genes: NZ_CP059048_1_1464 or NZ_CP059048_1_2262 or NZ_CP059048_1_310

6. L-asparaginase, EC 3.5.1.38
   L-Asparagine + H2O → L-Aspartate + Ammonium  (cytosol)
   Genes: NZ_CP059048_1_658

Subsystem: Alanine and Aspartate Metabolism